One subsystem of KBase model GCF_000695235.1, a genome-scale metabolic model of Streptomyces noursei: 7 reactions and 7 genes.
The model file names no subsystems; reactions are grouped by the subsystem or pathway that their identifiers have in BiGG, VMH, KEGG or MetaCyc, so a group may be only a fragment of its pathway.

reaction | equation | compartment | EC | gene rule | PMID
1D-myo-Inositol 1-phosphate phosphohydrolase | H2O + Inositol 1-phosphate -> Phosphate + L-Inositol | cytosol | 3.1.3.25 | DC74_RS07770 and DC74_RS29135 | -
myo-Inositol-1-phosphate synthase | Inositol 1-phosphate <-> D-glucose-6-phosphate | cytosol | - | DC74_RS20785 | -
2-Deoxy-5-keto-D-gluconic acid 6-phosphate Dihydroxyacetone phosphate-lyase | DKHP <-> Glycerone-phosphate + 3-Oxopropanoate | cytosol | 4.1.2.29 | DC74_RS15705 | -
1D-myo-Inositol 4-phosphate phosphohydrolase | H2O + Inositol 4-phosphate -> Phosphate + L-Inositol | cytosol | 3.1.3.25 | DC74_RS07770 and DC74_RS29135 | -
2,4,6/3,5-Pentahydroxycyclohexanone hydro-lyase | 2-Inosose -> H2O + DKDI | cytosol | 4.2.1.44 | DC74_RS15715 | -
3D-(3,5/4)-Trihydroxycyclohexane-1,2-dione acylhydrolase (decyclizing) | H2O + DKDI -> H+ + 5-Deoxy glucuronic acid | cytosol | 3.7.1.-, 3.7.1.22 | DC74_RS15695 | -
5-Deoxy-glucuranate isomerase | 5-Deoxy glucuronic acid <-> DKH | cytosol | 5.3.1.- | DC74_RS15700 | -

Subsystem: Inositol phosphate metabolism